Pentose Phosphate Pathway in Escherichia coli str. K-12 substr. MG1655
Subsystem of gly_ana (SBRG/MetPath), a genome-scale metabolic model of Escherichia coli str. K-12 substr. MG1655. It holds 12 reactions and 15 genes.

1. Glucose 6-phosphate dehydrogenase, EC 1.1.1.363, 1.1.1.49
   D-Glucose 6-phosphate + NADP+ <=> 6-phospho-D-glucono-1,5-lactone + H+ + NADPH  (cytosol)
   Genes: zwf [b1852]

2. 6-phosphogluconolactonase, EC 3.1.1.31
   6-phospho-D-glucono-1,5-lactone + H2O => 6-Phospho-D-gluconate + H+  (cytosol)
   Genes: pgl [b0767]

3. 6-phosphogluconate dehydratase, EC 4.2.1.12
   6-Phospho-D-gluconate => 2-Dehydro-3-deoxy-D-gluconate 6-phosphate + H2O  (cytosol)
   Genes: edd [b1851]

4. 2-dehydro-3-deoxy-phosphogluconate aldolase, EC 4.1.2.14, 4.1.2.55
   2-Dehydro-3-deoxy-D-gluconate 6-phosphate => Glyceraldehyde 3-phosphate + Pyruvate  (cytosol)
   Genes: eda [b1850]

5. Transaldolase, EC 2.2.1.2
   Glyceraldehyde 3-phosphate + Sedoheptulose 7-phosphate <=> D-Erythrose 4-phosphate + D-Fructose 6-phosphate  (cytosol)
   Genes: talA [b2464] or talB [b0008]

6. Sedoheptulose 1,7-bisphosphate D-glyceraldehyde-3-phosphate-lyase, EC 4.1.2, 4.1.2.13
   Sedoheptulose 1,7-bisphosphate <=> Dihydroxyacetone phosphate + D-Erythrose 4-phosphate  (cytosol)
   Genes: fbaA [b2925]

7. Transketolase, EC 2.2.1.1
   D-Erythrose 4-phosphate + D-Xylulose 5-phosphate <=> D-Fructose 6-phosphate + Glyceraldehyde 3-phosphate  (cytosol)
   Genes: tktA [b2935] or tktB [b2465]

8. Transketolase, EC 2.2.1.1
   Alpha-D-Ribose 5-phosphate + D-Xylulose 5-phosphate <=> Glyceraldehyde 3-phosphate + Sedoheptulose 7-phosphate  (cytosol)
   Genes: tktA [b2935] or tktB [b2465]

9. Phosphofructokinase (s7p), EC 2.7.1, 2.7.1.11
   ATP + Sedoheptulose 7-phosphate => ADP + H+ + Sedoheptulose 1,7-bisphosphate  (cytosol)
   Genes: pfkA [b3916]

10. Phosphogluconate dehydrogenase, EC 1.1.1.351, 1.1.1.44
   6-Phospho-D-gluconate + NADP+ => CO2 + NADPH + D-Ribulose 5-phosphate  (cytosol)
   Genes: gnd [b2029]

11. Ribulose 5-phosphate 3-epimerase, EC 5.1.3.1
   D-Ribulose 5-phosphate <=> D-Xylulose 5-phosphate  (cytosol)
   Genes: sgcE [b4301] or rpe [b3386]

12. Ribose-5-phosphate isomerase, EC 5.3.1.6
   Alpha-D-Ribose 5-phosphate <=> D-Ribulose 5-phosphate  (cytosol)
   Genes: rpiA [b2914] or rpiB [b4090]